# Biosynthesis of secondary metabolites - Klebsiella pneumoniae KCTC 2242 (part 3 of 3)
KEGG pathway kpo01110
Organism: Klebsiella pneumoniae KCTC 2242 (Prokaryotes > Bacteria > Enterobacteria > Klebsiella)
Derived from the reference map by orthology, which does not show that the pathway is active here.
Only part of this genome's gene assignments is listed here.

[Further reactions]
* sn-Glycerol 3-phosphate <=> Glycerone phosphate. sn-Glycerol 3-phosphate + FAD <=> Glycerone phosphate + FADH2 (R00848, EC 1.1.5.3). Catalysed by glycerol-3-phosphate dehydrogenase: glpA (KPN2242_16330), glpD (KPN2242_21985); glycerol-3-phosphate dehydrogenase subunit B: KPN2242_16335; glycerol-3-phosphate dehydrogenase subunit C: glpC (KPN2242_16340).
* sn-Glycerol 3-phosphate <=> 1-Acyl-sn-glycerol 3-phosphate. sn-Glycerol 3-phosphate + Acyl-CoA <=> 1-Acyl-sn-glycerol 3-phosphate + CoA (R00851, EC 2.3.1.15). Catalysed by glycerol-3-phosphate O-acyltransferase: KPN2242_00185.
* sn-Glycerol 3-phosphate <=> 1-Acyl-sn-glycerol 3-phosphate. Acyl phosphate + sn-Glycerol 3-phosphate <=> 1-Acyl-sn-glycerol 3-phosphate + Orthophosphate (R12241, EC 2.3.1.275). Catalysed by acyl phosphate:glycerol-3-phosphate acyltransferase: KPN2242_20400.
* D-Ribulose 5-phosphate <=> D-Xylulose 5-phosphate (R01529, EC 5.1.3.1). Catalysed by ribulose-phosphate 3-epimerase: KPN2242_21800.
* 2-Polyprenyl-6-methoxyphenol <=> 2-Polyprenyl-6-methoxy-1,4-benzoquinone. 2-Polyprenyl-6-methoxyphenol + Oxygen <=> 2-Polyprenyl-6-methoxy-1,4-benzoquinone + H2O (R08773, EC 1.14.13.-). Catalysed by 2-octaprenyl-6-methoxyphenol hydroxylase: KPN2242_19845.
* 2-Polyprenyl-6-methoxy-1,4-benzoquinone <=> 2-Polyprenyl-3-methyl-6-methoxy-1,4-benzoquinone. 2-Polyprenyl-6-methoxy-1,4-benzoquinone + S-Adenosyl-L-methionine <=> 2-Polyprenyl-3-methyl-6-methoxy-1,4-benzoquinone + S-Adenosyl-L-homocysteine (R08774). Catalysed by demethylmenaquinone methyltransferase / 2-methoxy-6-polyprenyl-1,4-benzoquinol methylase: ubiE.
* 2-Polyprenyl-3-methyl-6-methoxy-1,4-benzoquinone <=> 2-Polyprenyl-3-methyl-5-hydroxy-6-methoxy-1,4-benzoquinone. 2-Polyprenyl-3-methyl-6-methoxy-1,4-benzoquinone + Reduced acceptor + Oxygen <=> 2-Polyprenyl-3-methyl-5-hydroxy-6-methoxy-1,4-benzoquinone + Acceptor + H2O (R08775, EC 1.14.13.-). Catalysed by 3-demethoxyubiquinol 3-hydroxylase: ubiF.
* D-Fructose 6-phosphate <=> D-Fructose 1,6-bisphosphate. ATP + D-Fructose 6-phosphate <=> ADP + D-Fructose 1,6-bisphosphate (R00756, EC 2.7.1.11). Catalysed by 6-phosphofructokinase 1: KPN2242_24005, KPN2242_24160; 6-phosphofructokinase 2: KPN2242_13890.
* D-Fructose 1,6-bisphosphate <=> Glycerone phosphate + D-Glyceraldehyde 3-phosphate (R01068, EC 4.1.2.13). Catalysed by fructose-bisphosphate aldolase, class II: KPN2242_04145, KPN2242_19900, KPN2242_24020; fructose-bisphosphate aldolase, class I: KPN2242_15800.
* D-Glyceraldehyde 3-phosphate <=> Glycerone phosphate (R01015, EC 5.3.1.1). Catalysed by triosephosphate isomerase (TIM): tpiA (KPN2242_23095).
* D-Glyceraldehyde 3-phosphate <=> 3-Phospho-D-glyceroyl phosphate. D-Glyceraldehyde 3-phosphate + Orthophosphate + NAD+ <=> 3-Phospho-D-glyceroyl phosphate + NADH + H+ (R01061, EC 1.2.1.12). Catalysed by glyceraldehyde 3-phosphate dehydrogenase (phosphorylating): gapA (KPN2242_09095), KPN2242_10295.
* D-Glyceraldehyde 3-phosphate + D-Fructose 6-phosphate <=> D-Erythrose 4-phosphate + D-Xylulose 5-phosphate. D-Fructose 6-phosphate + D-Glyceraldehyde 3-phosphate <=> D-Erythrose 4-phosphate + D-Xylulose 5-phosphate (R01067, EC 2.2.1.1). Catalysed by transketolase: KPN2242_05855, KPN2242_05860, KPN2242_06950, KPN2242_06955, KPN2242_08700, KPN2242_17060, KPN2242_19915.
* D-Glyceraldehyde 3-phosphate + Sedoheptulose 7-phosphate <=> D-Xylulose 5-phosphate + D-Ribose 5-phosphate. Sedoheptulose 7-phosphate + D-Glyceraldehyde 3-phosphate <=> D-Ribose 5-phosphate + D-Xylulose 5-phosphate (R01641, EC 2.2.1.1). Catalysed by transketolase: KPN2242_05855, KPN2242_05860, KPN2242_06950, KPN2242_06955, KPN2242_08700, KPN2242_17060, KPN2242_19915.
* D-Ribose 5-phosphate <=> 5-Phospho-alpha-D-ribose 1-diphosphate. ATP + D-Ribose 5-phosphate <=> AMP + 5-Phospho-alpha-D-ribose 1-diphosphate (R01049, EC 2.7.6.1). Catalysed by ribose-phosphate pyrophosphokinase: KPN2242_14200.
* D-Ribose 5-phosphate <=> D-Ribulose 5-phosphate (R01056, EC 5.3.1.6). Catalysed by ribose 5-phosphate isomerase A: KPN2242_19875; ribose 5-phosphate isomerase B: KPN2242_08690.
* D-Glyceraldehyde 3-phosphate + Sedoheptulose 7-phosphate <=> D-Erythrose 4-phosphate + D-Fructose 6-phosphate. Sedoheptulose 7-phosphate + D-Glyceraldehyde 3-phosphate <=> D-Erythrose 4-phosphate + D-Fructose 6-phosphate (R08575, EC 2.2.1.2). Catalysed by transaldolase: KPN2242_02465, KPN2242_08695, KPN2242_17055.
* D-Fructose 6-phosphate <=> D-Fructose 1,6-bisphosphate. D-Fructose 1,6-bisphosphate + H2O <=> D-Fructose 6-phosphate + Orthophosphate (R00762, EC 3.1.3.11). Catalysed by fructose-1,6-bisphosphatase II: glpX (KPN2242_23075); fructose-1,6-bisphosphatase I: KPN2242_01190.
* 2-Oxoadipate <=> Glutaryl-CoA. 2-Oxoadipate + CoA + NAD+ <=> Glutaryl-CoA + CO2 + NADH + H+ (R01933, EC 1.2.1.-). Catalysed by dihydrolipoyl dehydrogenase: KPN2242_03040, KPN2242_03735; 2-oxoglutarate dehydrogenase E2 component (dihydrolipoamide succinyltransferase): KPN2242_06515.
* Indole <=> L-Tryptophan. L-Serine + Indole <=> L-Tryptophan + H2O (R00674, EC 4.2.1.20). Catalysed by tryptophan synthase alpha chain: trpA; tryptophan synthase beta chain: KPN2242_09405.
* S-Adenosyl-L-methionine <=> S-Adenosylmethioninamine. S-Adenosyl-L-methionine + H+ <=> S-Adenosylmethioninamine + CO2 (R00178, EC 4.1.1.50). Catalysed by S-adenosylmethionine decarboxylase: KPN2242_03070.
* Shikimate <=> 3-Dehydroshikimate. Shikimate + PQQ <=> 3-Dehydroshikimate + PQQH2 (R02415, EC 1.1.5.8). Catalysed by quinate dehydrogenase (quinone): KPN2242_12685.
* L-Arginine <=> Urea + L-Ornithine. L-Arginine + H2O <=> L-Ornithine + Urea (R00551, EC 3.5.3.1). Catalysed by arginase: KPN2242_08340.
* L-Arginine <=> Agmatine. L-Arginine <=> Agmatine + CO2 (R00566, EC 4.1.1.19). Catalysed by arginine decarboxylase: KPN2242_19935.
* Agmatine <=> Putrescine. Agmatine + H2O <=> Putrescine + Urea (R01157, EC 3.5.3.11). Catalysed by agmatinase: KPN2242_19930.
* Isocitrate <=> Oxalosuccinate. Isocitrate + NADP+ <=> Oxalosuccinate + NADPH + H+ (R01899, EC 1.1.1.42). Catalysed by isocitrate dehydrogenase: KPN2242_08800.
* Oxalosuccinate <=> 2-Oxoglutarate. Oxalosuccinate <=> 2-Oxoglutarate + CO2 (R00268, EC 1.1.1.42). Catalysed by isocitrate dehydrogenase: KPN2242_08800.
* (S)-Malate <=> Oxaloacetate. (S)-Malate + Quinone <=> Oxaloacetate + Hydroquinone (R00361, EC 1.1.5.4). Catalysed by malate dehydrogenase (quinone): KPN2242_10560, KPN2242_16210.
* (S)-Malate <=> Fumarate. (S)-Malate <=> Fumarate + H2O (R01082, EC 4.2.1.2). Catalysed by fumarate hydratase D: KPN2242_13620; fumarate hydratase, class I: KPN2242_10365, KPN2242_10520; fumarate hydratase, class II: fumC (KPN2242_10370).
* D-Glucose 1-phosphate <=> alpha-D-Glucose 6-phosphate (R00959, EC 5.4.2.2). Catalysed by phosphoglucomutase: KPN2242_06390.
* alpha-D-Glucose 6-phosphate <=> beta-D-Glucose 6-phosphate (R02739, EC 5.1.3.15, 5.3.1.9). Catalysed by glucose-6-phosphate 1-epimerase: KPN2242_09090; glucose-6-phosphate isomerase: pgi (KPN2242_00105).
* beta-D-Glucose 6-phosphate <=> D-Glucono-1,5-lactone 6-phosphate. beta-D-Glucose 6-phosphate + NADP+ <=> D-Glucono-1,5-lactone 6-phosphate + NADPH + H+ (R02736, EC 1.1.1.363, 1.1.1.49). Catalysed by glucose-6-phosphate 1-dehydrogenase: KPN2242_14815.
* D-Glucono-1,5-lactone 6-phosphate <=> 6-Phospho-D-gluconate. D-Glucono-1,5-lactone 6-phosphate + H2O <=> 6-Phospho-D-gluconate (R02035, EC 3.1.1.31). Catalysed by 6-phosphogluconolactonase: KPN2242_01265, KPN2242_06675.
* 6-Phospho-D-gluconate <=> D-Ribulose 5-phosphate. 6-Phospho-D-gluconate + NADP+ <=> D-Ribulose 5-phosphate + CO2 + NADPH + H+ (R01528, EC 1.1.1.44). Catalysed by 6-phosphogluconate dehydrogenase: KPN2242_15550.
* 6-Phospho-D-gluconate <=> D-Ribulose 5-phosphate. 6-Phospho-D-gluconate + NAD+ <=> D-Ribulose 5-phosphate + CO2 + NADH + H+ (R10221, EC 1.1.1.343). Catalysed by 6-phosphogluconate dehydrogenase: KPN2242_15550.
* beta-D-Glucose 6-phosphate <=> D-Glucono-1,5-lactone 6-phosphate. beta-D-Glucose 6-phosphate + NAD+ <=> D-Glucono-1,5-lactone 6-phosphate + NADH + H+ (R10907, EC 1.1.1.363). Catalysed by glucose-6-phosphate 1-dehydrogenase: KPN2242_14815.
* alpha-D-Glucose 6-phosphate <=> beta-D-Fructose 6-phosphate (R02740, EC 5.3.1.9). Catalysed by glucose-6-phosphate isomerase: pgi.
* alpha-D-Glucose 6-phosphate <=> D-Fructose 6-phosphate (R13199, EC 5.3.1.9). Catalysed by glucose-6-phosphate isomerase: pgi.
* D-Glucose 1-phosphate <=> D-Glucose 6-phosphate (R08639, EC 5.4.2.2). Catalysed by phosphoglucomutase: KPN2242_06390.
* D-Glucose 6-phosphate <=> D-Glucose. ATP + D-Glucose <=> ADP + D-Glucose 6-phosphate (R00299, EC 2.7.1.2). Catalysed by glucokinase: glk (KPN2242_16780).
* D-Glucono-1,5-lactone <=> D-Gluconic acid. D-Glucono-1,5-lactone + H2O <=> D-Gluconic acid (R01519, EC 3.1.1.17). Catalysed by gluconolactonase: KPN2242_22980.
* D-Gluconic acid <=> 6-Phospho-D-gluconate. ATP + D-Gluconic acid <=> ADP + 6-Phospho-D-gluconate (R01737, EC 2.7.1.12). Catalysed by gluconokinase: gntK (KPN2242_22025).
* D-Glucose <=> D-Glucono-1,5-lactone. D-Glucose + Ubiquinone <=> D-Glucono-1,5-lactone + Ubiquinol (R06620, EC 1.1.5.2). Catalysed by quinoprotein glucose dehydrogenase: KPN2242_03100.
* D-Glucose 6-phosphate <=> D-Fructose 6-phosphate (R00771, EC 5.3.1.9). Catalysed by glucose-6-phosphate isomerase: pgi.
* 1D-myo-Inositol 3-phosphate <=> myo-Inositol. 1D-myo-Inositol 3-phosphate + H2O <=> myo-Inositol + Orthophosphate (R01187, EC 3.1.3.25). Catalysed by myo-inositol-1(or 4)-monophosphatase: KPN2242_00315, KPN2242_06015, KPN2242_17390.
* myo-Inositol <=> 2,4,6/3,5-Pentahydroxycyclohexanone. myo-Inositol + NAD+ <=> 2,4,6/3,5-Pentahydroxycyclohexanone + NADH + H+ (R01183, EC 1.1.1.18). Catalysed by myo-inositol 2-dehydrogenase / D-chiro-inositol 1-dehydrogenase: KPN2242_01470, KPN2242_05315.
* Starch <=> D-Glucose 1-phosphate. Starch + Orthophosphate <=> Amylose + D-Glucose 1-phosphate (R02111, EC 2.4.1.1). Catalysed by glycogen phosphorylase: KPN2242_21960, KPN2242_21990; 4-alpha-glucanotransferase: malQ (KPN2242_21955); pullulanase: KPN2242_03250.
* Starch <=> Maltose + Dextrin. Starch <=> Dextrin + Maltose (R02112, EC 3.2.1.1). Catalysed by alpha-amylase: KPN2242_15060, malS (KPN2242_22735); maltose alpha-D-glucosyltransferase / alpha-amylase: KPN2242_12095.
* Maltodextrin <=> Maltose. Maltodextrin + H2O <=> Maltose (R11262, EC 3.2.1.1). Catalysed by alpha-amylase: KPN2242_15060, malS; maltose alpha-D-glucosyltransferase / alpha-amylase: KPN2242_12095.
* alpha,alpha-Trehalose <=> D-Glucose. alpha,alpha-Trehalose + H2O <=> 2 D-Glucose (R00010, EC 3.2.1.28). Catalysed by alpha,alpha-trehalase: treA (KPN2242_14475), treF (KPN2242_22360).
* L-Homoserine <=> O-Succinyl-L-homoserine. Succinyl-CoA + L-Homoserine <=> CoA + O-Succinyl-L-homoserine (R01777, EC 2.3.1.46). Catalysed by homoserine O-succinyltransferase/O-acetyltransferase: KPN2242_00010.
* O-Succinyl-L-homoserine <=> Succinate + L-Cystathionine. O-Succinyl-L-homoserine + L-Cysteine <=> L-Cystathionine + Succinate (R03260, EC 2.5.1.48). Catalysed by cystathionine gamma-synthase: KPN2242_24210.
* Succinate <=> Succinyl-CoA. ATP + Succinate + CoA <=> ADP + Orthophosphate + Succinyl-CoA (R00405, EC 6.2.1.5). Catalysed by succinyl-CoA synthetase alpha subunit: KPN2242_06525; succinyl-CoA synthetase beta subunit: sucC (KPN2242_06520).
* Succinate <=> Fumarate. Quinone + Succinate <=> Hydroquinone + Fumarate (R02164, EC 1.3.5.1). Catalysed by succinate dehydrogenase flavoprotein subunit: sdhA (KPN2242_06500); succinate dehydrogenase iron-sulfur subunit: sdhB (KPN2242_06505); succinate dehydrogenase cytochrome b subunit: sdhC (KPN2242_06490); succinate dehydrogenase membrane anchor subunit: sdhD (KPN2242_06495); succinate dehydrogenase flavoprotein subunit: KPN2242_00835; succinate dehydrogenase iron-sulfur subunit: KPN2242_00830; succinate dehydrogenase subunit C: KPN2242_00825; succinate dehydrogenase subunit D: KPN2242_00820.
* L-Threonine <=> Glycine. L-Threonine <=> Glycine + Acetaldehyde (R00751, EC 4.1.2.48). Catalysed by threonine aldolase: KPN2242_07585.
* L-Threonine <=> 2-Oxobutanoate. L-Threonine <=> 2-Oxobutanoate + Ammonia (R00996, EC 4.3.1.19). Catalysed by threonine dehydratase: KPN2242_14420, KPN2242_24370.
* Fe-coproporphyrin III <=> Coproporphyrin III. Fe-coproporphyrin III + 2 H+ <=> Coproporphyrin III + Fe2+ (R11329, EC 4.99.1.9). Catalysed by protoporphyrin/coproporphyrin ferrochelatase: hemH.
* Aminofructose 6-phosphate <=> Iminoerythrose 4-phosphate. Aminofructose 6-phosphate + D-Ribose 5-phosphate <=> Iminoerythrose 4-phosphate + Sedoheptulose 7-phosphate (R06590, EC 2.2.1.1). Catalysed by transketolase: KPN2242_05855, KPN2242_05860, KPN2242_06950, KPN2242_06955, KPN2242_08700, KPN2242_17060, KPN2242_19915.
* Cadaverine <=> 5-Aminopentanal. Cadaverine + H2O + Oxygen <=> 5-Aminopentanal + Ammonia + Hydrogen peroxide (R06740, EC 1.4.3.21). Catalysed by primary-amine oxidase: tynA.
* AMP <=> ADP. ATP + AMP <=> 2 ADP (R00127, EC 2.7.4.3). Catalysed by adenylate kinase: adk (KPN2242_04685).
* IMP <=> 1-(5'-Phosphoribosyl)-5-formamido-4-imidazolecarboxamide. IMP + H2O <=> 1-(5'-Phosphoribosyl)-5-formamido-4-imidazolecarboxamide (R01127, EC 3.5.4.10). Catalysed by phosphoribosylaminoimidazolecarboxamide formyltransferase / IMP cyclohydrolase: purH (KPN2242_24890).
* IMP <=> Xanthosine 5'-phosphate. IMP + NAD+ + H2O <=> Xanthosine 5'-phosphate + NADH + H+ (R01130, EC 1.1.1.205). Catalysed by IMP dehydrogenase: KPN2242_17245.
* Xanthosine 5'-phosphate <=> Xanthine. Xanthosine 5'-phosphate + Diphosphate <=> Xanthine + 5-Phospho-alpha-D-ribose 1-diphosphate (R02142, EC 2.4.2.22, 2.4.2.8). Catalysed by hypoxanthine phosphoribosyltransferase: KPN2242_03105; xanthine phosphoribosyltransferase: KPN2242_03670.
* Xanthosine 5'-phosphate <=> Xanthosine. Xanthosine 5'-phosphate + H2O <=> Xanthosine + Orthophosphate (R02719, EC 3.1.3.5). Catalysed by 5'-nucleotidase: KPN2242_06320; 5'/3'-nucleotidase: surE (KPN2242_18545); 5'-nucleotidase / UDP-sugar diphosphatase: ushA (KPN2242_04715).
* Xanthosine <=> Xanthine. Xanthosine + Orthophosphate <=> Xanthine + alpha-D-Ribose 1-phosphate (R02297, EC 2.4.2.1). Catalysed by purine-nucleoside phosphorylase: KPN2242_02340; purine/pyrimidine-nucleoside phosphorylase: KPN2242_04075.
* L-Asparagine <=> L-Aspartate. ATP + L-Aspartate + Ammonia <=> AMP + Diphosphate + L-Asparagine (R00483, EC 6.3.1.1). Catalysed by aspartate--ammonia ligase: KPN2242_23805.
* L-Asparagine <=> L-Aspartate. L-Asparagine + H2O <=> L-Aspartate + Ammonia (R00485, EC 3.5.1.1). Catalysed by L-asparaginase: KPN2242_08940, ansA (KPN2242_09125); L-asparaginase / beta-aspartyl-peptidase: KPN2242_07125.
* Sulfate <=> Adenylyl sulfate. ATP + Sulfate <=> Diphosphate + Adenylyl sulfate (R00529, EC 2.7.7.4). Catalysed by sulfate adenylyltransferase subunit 1: cysN (KPN2242_18580); sulfate adenylyltransferase subunit 2: KPN2242_18585.
* L-Asparagine <=> L-Aspartate. ATP + L-Aspartate + L-Glutamine + H2O <=> AMP + Diphosphate + L-Asparagine + L-Glutamate (R00578, EC 6.3.5.4). Catalysed by asparagine synthase (glutamine-hydrolysing): asnB (KPN2242_06315).
* N-Acetylornithine <=> L-Ornithine. N-Acetylornithine + H2O <=> Acetate + L-Ornithine (R00669, EC 3.5.1.16). Catalysed by acetylornithine deacetylase: KPN2242_10100, KPN2242_24275.
* (S)-Lactate <=> Pyruvate. (S)-Lactate + NAD+ <=> Pyruvate + NADH + H+ (R00703, EC 1.1.1.27). Catalysed by L-lactate dehydrogenase: KPN2242_11030.
* Ethanol <=> Acetaldehyde. Ethanol + NADP+ <=> Acetaldehyde + NADPH + H+ (R00746, EC 1.1.1.2). Catalysed by alcohol/geraniol dehydrogenase (NADP+): KPN2242_01510; alcohol dehydrogenase (NADP+): KPN2242_23195.
* Ethanol <=> Acetaldehyde. Ethanol + NAD+ <=> Acetaldehyde + NADH + H+ (R00754, EC 1.1.1.1). Catalysed by alcohol dehydrogenase: KPN2242_24075; S-(hydroxymethyl)glutathione dehydrogenase / alcohol dehydrogenase: KPN2242_12690; acetaldehyde dehydrogenase / alcohol dehydrogenase: KPN2242_14015; alcohol dehydrogenase, propanol-preferring: KPN2242_12185.
* 5-Phosphoribosylamine <=> 5-Phospho-alpha-D-ribose 1-diphosphate. 5-Phosphoribosylamine + Diphosphate + L-Glutamate <=> L-Glutamine + 5-Phospho-alpha-D-ribose 1-diphosphate + H2O (R01072, EC 2.4.2.14). Catalysed by amidophosphoribosyltransferase: KPN2242_16605.
* L-Leucine <=> 4-Methyl-2-oxopentanoate. L-Leucine + 2-Oxoglutarate <=> 4-Methyl-2-oxopentanoate + L-Glutamate (R01090, EC 2.6.1.42). Catalysed by branched-chain amino acid aminotransferase: KPN2242_24360.
* Phenyllactate <=> Phenylpyruvate. Phenyllactate + NAD+ <=> Phenylpyruvate + NADH + H+ (R01370, EC 1.1.1.237). Catalysed by hydroxycarboxylate dehydrogenase B: KPN2242_13400.
* Phenyllactate <=> Phenylpyruvate. Phenyllactate + NADP+ <=> Phenylpyruvate + NADPH + H+ (R01371, EC 1.1.1.237). Catalysed by hydroxycarboxylate dehydrogenase B: KPN2242_13400.
* alpha-D-Glucose <=> beta-D-Glucose (R01602, EC 5.1.3.3). Catalysed by aldose 1-epimerase: galM (KPN2242_06620).
* beta-D-Glucose <=> beta-D-Glucose 6-phosphate. ATP + beta-D-Glucose <=> ADP + beta-D-Glucose 6-phosphate (R01600, EC 2.7.1.2). Catalysed by glucokinase: glk.
* Apo-[acyl-carrier protein] <=> Acyl-carrier protein. CoA + Apo-[acyl-carrier protein] <=> Adenosine 3',5'-bisphosphate + Acyl-carrier protein (R01625, EC 2.7.8.7). Catalysed by holo-[acyl-carrier protein] synthase: acpS (KPN2242_17510); enterobactin synthetase component D / holo-[acyl-carrier protein] synthase: KPN2242_05865.
* alpha-D-Glucose <=> alpha-D-Glucose 6-phosphate. ATP + alpha-D-Glucose <=> ADP + alpha-D-Glucose 6-phosphate (R01786, EC 2.7.1.2). Catalysed by glucokinase: glk.
* (S)-3-Hydroxybutanoyl-CoA <=> Acetoacetyl-CoA. (S)-3-Hydroxybutanoyl-CoA + NAD+ <=> Acetoacetyl-CoA + NADH + H+ (R01975, EC 1.1.1.35). Catalysed by 3-hydroxyacyl-CoA dehydrogenase / enoyl-CoA hydratase / 3-hydroxybutyryl-CoA epimerase: fadJ (KPN2242_16710); 3-hydroxyacyl-CoA dehydrogenase / enoyl-CoA hydratase / 3-hydroxybutyryl-CoA epimerase / enoyl-CoA isomerase: fadB (KPN2242_24700).
* N-Acetylornithine <=> N-Acetyl-L-glutamate 5-semialdehyde. N-Acetylornithine + 2-Oxoglutarate <=> N-Acetyl-L-glutamate 5-semialdehyde + L-Glutamate (R02283, EC 2.6.1.11). Catalysed by acetylornithine/N-succinyldiaminopimelate aminotransferase: argD (KPN2242_21740).
* Prunasin <=> Mandelonitrile. Prunasin + H2O <=> Mandelonitrile + D-Glucose (R02558, EC 3.2.1.21). Catalysed by beta-glucosidase: KPN2242_15900.
* (R,R)-Butane-2,3-diol <=> (R)-Acetoin. (R,R)-Butane-2,3-diol + NAD+ <=> (R)-Acetoin + NADH + H+ (R02946, EC 1.1.1.4). Catalysed by meso-butanediol dehydrogenase / (S,S)-butanediol dehydrogenase / diacetyl reductase: KPN2242_05820, KPN2242_13265.
* Prunasin <=> Amygdalin. Prunasin + D-Glucose <=> Amygdalin + H2O (R02985, EC 3.2.1.21). Catalysed by beta-glucosidase: KPN2242_15900.
* (S)-3-Hydroxybutanoyl-CoA <=> Crotonoyl-CoA. (S)-3-Hydroxybutanoyl-CoA <=> Crotonoyl-CoA + H2O (R03026, EC 4.2.1.17). Catalysed by enoyl-CoA hydratase: KPN2242_10150; 3-hydroxyacyl-CoA dehydrogenase / enoyl-CoA hydratase / 3-hydroxybutyryl-CoA epimerase: fadJ; 3-hydroxyacyl-CoA dehydrogenase / enoyl-CoA hydratase / 3-hydroxybutyryl-CoA epimerase / enoyl-CoA isomerase: fadB.
* (R)-3-(4-Hydroxyphenyl)lactate <=> 3-(4-Hydroxyphenyl)pyruvate. (R)-3-(4-Hydroxyphenyl)lactate + NAD+ <=> 3-(4-Hydroxyphenyl)pyruvate + NADH + H+ (R03337, EC 1.1.1.237). Catalysed by hydroxycarboxylate dehydrogenase B: KPN2242_13400.
* (R)-3-(4-Hydroxyphenyl)lactate <=> 3-(4-Hydroxyphenyl)pyruvate. (R)-3-(4-Hydroxyphenyl)lactate + NADP+ <=> 3-(4-Hydroxyphenyl)pyruvate + NADPH + H+ (R03339, EC 1.1.1.237). Catalysed by hydroxycarboxylate dehydrogenase B: KPN2242_13400.
* (S,S)-Butane-2,3-diol <=> (S)-Acetoin. (S,S)-Butane-2,3-diol + NAD+ <=> (S)-Acetoin + NADH + H+ (R03707, EC 1.1.1.76). Catalysed by meso-butanediol dehydrogenase / (S,S)-butanediol dehydrogenase / diacetyl reductase: KPN2242_05820, KPN2242_13265.
* 5-Phosphoribosylamine <=> 5'-Phosphoribosylglycinamide. ATP + 5-Phosphoribosylamine + Glycine <=> ADP + Orthophosphate + 5'-Phosphoribosylglycinamide (R04144, EC 6.3.4.13). Catalysed by phosphoribosylamine---glycine ligase: KPN2242_24885.
* 5'-Phosphoribosylglycinamide <=> 5'-Phosphoribosyl-N-formylglycinamide. 10-Formyltetrahydrofolate + 5'-Phosphoribosylglycinamide <=> Tetrahydrofolate + 5'-Phosphoribosyl-N-formylglycinamide (R04325, EC 2.1.2.2). Catalysed by phosphoribosylglycinamide formyltransferase 1: purN (KPN2242_17190).
* 5'-Phosphoribosyl-N-formylglycinamide <=> 2-(Formamido)-N1-(5'-phosphoribosyl)acetamidine. ATP + 5'-Phosphoribosyl-N-formylglycinamide + L-Glutamine + H2O <=> ADP + Orthophosphate + 2-(Formamido)-N1-(5'-phosphoribosyl)acetamidine + L-Glutamate (R04463, EC 6.3.5.3). Catalysed by phosphoribosylformylglycinamidine synthase: KPN2242_17480.
* 2-(Formamido)-N1-(5'-phosphoribosyl)acetamidine <=> Aminoimidazole ribotide. ATP + 2-(Formamido)-N1-(5'-phosphoribosyl)acetamidine <=> ADP + Orthophosphate + Aminoimidazole ribotide (R04208, EC 6.3.3.1). Catalysed by phosphoribosylformylglycinamidine cyclo-ligase: KPN2242_17185.
* Aminoimidazole ribotide <=> 5-Carboxyamino-1-(5-phospho-D-ribosyl)imidazole. ATP + Aminoimidazole ribotide + HCO3- <=> ADP + Orthophosphate + 5-Carboxyamino-1-(5-phospho-D-ribosyl)imidazole (R07404, EC 6.3.4.18). Catalysed by 5-(carboxyamino)imidazole ribonucleotide synthase: KPN2242_04795.
* 5-Carboxyamino-1-(5-phospho-D-ribosyl)imidazole <=> 1-(5-Phospho-D-ribosyl)-5-amino-4-imidazolecarboxylate (R07405, EC 5.4.99.18). Catalysed by 5-(carboxyamino)imidazole ribonucleotide mutase: KPN2242_04800.
* 1-(5-Phospho-D-ribosyl)-5-amino-4-imidazolecarboxylate <=> 1-(5'-Phosphoribosyl)-5-amino-4-(N-succinocarboxamide)-imidazole. ATP + 1-(5-Phospho-D-ribosyl)-5-amino-4-imidazolecarboxylate + L-Aspartate <=> ADP + Orthophosphate + 1-(5'-Phosphoribosyl)-5-amino-4-(N-succinocarboxamide)-imidazole (R04591, EC 6.3.2.6). Catalysed by phosphoribosylaminoimidazole-succinocarboxamide synthase: KPN2242_17115.
* 1-(5'-Phosphoribosyl)-5-amino-4-(N-succinocarboxamide)-imidazole <=> 1-(5'-Phosphoribosyl)-5-amino-4-imidazolecarboxamide. 1-(5'-Phosphoribosyl)-5-amino-4-(N-succinocarboxamide)-imidazole <=> Fumarate + 1-(5'-Phosphoribosyl)-5-amino-4-imidazolecarboxamide (R04559, EC 4.3.2.2). Catalysed by adenylosuccinate lyase: KPN2242_08775.
* 1-(5'-Phosphoribosyl)-5-amino-4-imidazolecarboxamide <=> 1-(5'-Phosphoribosyl)-5-formamido-4-imidazolecarboxamide. 10-Formyltetrahydrofolate + 1-(5'-Phosphoribosyl)-5-amino-4-imidazolecarboxamide <=> Tetrahydrofolate + 1-(5'-Phosphoribosyl)-5-formamido-4-imidazolecarboxamide (R04560, EC 2.1.2.3). Catalysed by phosphoribosylaminoimidazolecarboxamide formyltransferase / IMP cyclohydrolase: purH.
* 5'-Phosphoribosylglycinamide <=> 5'-Phosphoribosyl-N-formylglycinamide. Formate + ATP + 5'-Phosphoribosylglycinamide <=> ADP + Orthophosphate + 5'-Phosphoribosyl-N-formylglycinamide (R06974, EC 6.3.1.21). Catalysed by phosphoribosylglycinamide formyltransferase 2: purT (KPN2242_14800).
* (2S,3S)-3-Hydroxy-2-methylbutanoyl-CoA <=> 2-Methylacetoacetyl-CoA. (2S,3S)-3-Hydroxy-2-methylbutanoyl-CoA + NAD+ <=> 2-Methylacetoacetyl-CoA + NADH + H+ (R04203, EC 1.1.1.35). Catalysed by 3-hydroxyacyl-CoA dehydrogenase / enoyl-CoA hydratase / 3-hydroxybutyryl-CoA epimerase: fadJ; 3-hydroxyacyl-CoA dehydrogenase / enoyl-CoA hydratase / 3-hydroxybutyryl-CoA epimerase / enoyl-CoA isomerase: fadB.
* (2S,3S)-3-Hydroxy-2-methylbutanoyl-CoA <=> 2-Methylbut-2-enoyl-CoA. (2S,3S)-3-Hydroxy-2-methylbutanoyl-CoA <=> 2-Methylbut-2-enoyl-CoA + H2O (R04204, EC 4.2.1.17). Catalysed by enoyl-CoA hydratase: KPN2242_10150; 3-hydroxyacyl-CoA dehydrogenase / enoyl-CoA hydratase / 3-hydroxybutyryl-CoA epimerase: fadJ; 3-hydroxyacyl-CoA dehydrogenase / enoyl-CoA hydratase / 3-hydroxybutyryl-CoA epimerase / enoyl-CoA isomerase: fadB.
* 2-Octaprenyl-6-methoxy-1,4-benzoquinone <=> 2-Octaprenyl-3-methyl-6-methoxy-1,4-benzoquinone. 2-Octaprenyl-6-methoxy-1,4-benzoquinone + S-Adenosyl-L-methionine <=> 2-Octaprenyl-3-methyl-6-methoxy-1,4-benzoquinone + S-Adenosyl-L-homocysteine (R04990). Catalysed by demethylmenaquinone methyltransferase / 2-methoxy-6-polyprenyl-1,4-benzoquinol methylase: ubiE.
* 2-Octaprenyl-3-methyl-5-hydroxy-6-methoxy-1,4-benzoquinone <=> Ubiquinone-8. 2-Octaprenyl-3-methyl-5-hydroxy-6-methoxy-1,4-benzoquinone + S-Adenosyl-L-methionine <=> Ubiquinone-8 + S-Adenosyl-L-homocysteine (R05614, EC 2.1.1.64). Catalysed by 2-polyprenyl-6-hydroxyphenyl methylase / 3-demethylubiquinone-9 3-methyltransferase: KPN2242_16300.
* Ethanol <=> Acetaldehyde. Ethanol + Ubiquinone <=> Acetaldehyde + Ubiquinol (R09479, EC 1.1.5.5). Catalysed by alcohol dehydrogenase (quinone), cytochrome c subunit: KPN2242_13360.
* meso-2,3-Butanediol <=> (R)-Acetoin. meso-2,3-Butanediol + NAD+ <=> (R)-Acetoin + NADH + H+ (R10505, EC 1.1.1.-). Catalysed by meso-butanediol dehydrogenase / (S,S)-butanediol dehydrogenase / diacetyl reductase: KPN2242_05820, KPN2242_13265.
* Links Sinigrin and Sinigrin-6-phosphate. Sinigrin + Protein N(pi)-phospho-L-histidine <=> Sinigrin-6-phosphate + Protein histidine (R13791, EC 2.7.1.-). Catalysed by beta-glucoside PTS system EIICBA component: KPN2242_15940.
* UDP-glucose <=> D-Glucose 1-phosphate. UTP + D-Glucose 1-phosphate <=> Diphosphate + UDP-glucose (R00289, EC 2.7.7.9). Catalysed by UTP--glucose-1-phosphate uridylyltransferase: KPN2242_14030, KPN2242_15630.
* D-Fructose <=> D-Fructose 6-phosphate. ATP + D-Fructose <=> ADP + D-Fructose 6-phosphate (R00760, EC 2.7.1.4). Catalysed by fructokinase: KPN2242_04085, KPN2242_05365, KPN2242_18340.
* Sucrose <=> D-Fructose. Sucrose + H2O <=> D-Fructose + D-Glucose (R00801, EC 3.2.1.20, 3.2.1.26). Catalysed by alpha-glucosidase: KPN2242_04120, KPN2242_07080; beta-fructofuranosidase: beta-fructofuranosidase (KPN2242_05350), KPN2242_19260.
* UDP-glucose <=> alpha,alpha'-Trehalose 6-phosphate. UDP-glucose + alpha-D-Glucose 6-phosphate <=> UDP + alpha,alpha'-Trehalose 6-phosphate (R02737, EC 2.4.1.15). Catalysed by trehalose 6-phosphate synthase: KPN2242_14940.
* alpha,alpha'-Trehalose 6-phosphate <=> alpha,alpha-Trehalose. alpha,alpha'-Trehalose 6-phosphate + H2O <=> alpha,alpha-Trehalose + Orthophosphate (R02778, EC 3.1.3.12). Catalysed by trehalose 6-phosphate phosphatase: KPN2242_14945.
* Enzyme N6-(dihydrolipoyl)lysine + NAD+ <=> Enzyme N6-(lipoyl)lysine + NADH + H+ (R07618, EC 1.8.1.4). Catalysed by dihydrolipoyl dehydrogenase: KPN2242_03040, KPN2242_03735.
* Sinigrin-6-phosphate + H2O <=> Allyl isothiocyanate + Sulfate + D-Glucose 6-phosphate (R13792, EC 3.2.1.86). Catalysed by 6-phospho-beta-glucosidase: KPN2242_07050, KPN2242_12735, KPN2242_15935, celA (KPN2242_17175), KPN2242_18220, phospho-beta-glucosidase (KPN2242_18305), KPN2242_19200, KPN2242_19795.

[Other genes on the map]
* glpE (KPN2242_21980): thiosulfate sulfurtransferase [K02439; EC 2.8.1.1]
* KPN2242_08505: putative phosphate acyltransferase [K03621; EC 2.3.1.274]

[Modules complete in this genome]
* Valine/isoleucine biosynthesis, pyruvate => valine / 2-oxobutanoate => isoleucine (M00019)
* Cysteine biosynthesis, serine => cysteine (M00021)
* Shikimate pathway, phosphoenolpyruvate + erythrose-4P => chorismate (M00022)
* Tryptophan biosynthesis, chorismate => tryptophan (M00023)
* Phenylalanine biosynthesis, chorismate => phenylpyruvate => phenylalanine (M00024)
* Riboflavin biosynthesis, plants and bacteria, GTP => riboflavin/FMN/FAD (M00125)
* C10-C20 isoprenoid biosynthesis, bacteria (M00364)
* Histidine biosynthesis, PRPP => histidine (M00026)
* Glyoxylate cycle (M00012)
* Menaquinone biosynthesis, chorismate (+ polyprenyl-PP) => menaquinol (M00116)
* Ubiquinone biosynthesis, prokaryotes, chorismate (+ polyprenyl-PP) => ubiquinol (M00117)
* Pantothenate biosynthesis, valine/L-aspartate => pantothenate (M00119)
* Threonine biosynthesis, aspartate => homoserine => threonine (M00018)
* Heme biosynthesis, plants and bacteria, glutamate => heme (M00121)
* C5 isoprenoid biosynthesis, non-mevalonate pathway (M00096)
* Leucine biosynthesis, 2-oxoisovalerate => 2-oxoisocaproate (M00432)
* Siroheme biosynthesis, glutamyl-tRNA => siroheme (M00846)
* Aerobactin biosynthesis, lysine => aerobactin (M00918)
